One subsystem of Leptospira interrogans serovar Copenhageni str. Fiocruz L1-130 (ModelSEED/ProjectNotebooks), a genome-scale metabolic model of Leptospira interrogans serovar Copenhageni: 3 reactions and 3 genes.
The model file names no subsystems; reactions are grouped by the subsystem or pathway that their identifiers have in BiGG, VMH, KEGG or MetaCyc, so a group may be only a fragment of its pathway.

1. L-Glutamate racemase, EC 5.1.1.3
   L-Glutamate <=> D-Glutamate  (cytosol)
   Genes: peg_1009

2. UDP-N-acetylmuramoyl-L-alanine:D-glutamate ligase(ADP-forming), EC 6.3.2.9
   ATP + UDP-N-acetylmuramoyl-L-alanine + D-Glutamate => H+ + UDP-N-acetylmuramoyl-L-alanyl-D-glutamate + ADP + Phosphate  (cytosol)
   Genes: peg_2705

3. UDP-N-acetylmuramate:L-alanine ligase (ADP-forming), EC 6.3.2.8
   ATP + UDP-MurNAc + L-Alanine => H+ + UDP-N-acetylmuramoyl-L-alanine + ADP + Phosphate  (cytosol)
   Genes: peg_1812

Genes: peg_1009, peg_1812, peg_2705

Subsystem: D-Glutamine and D-glutamate metabolism